1150773.3 (emmamglass/PATHGENN), a genome-scale metabolic model of Streptococcus pyogenes JRS4: subsystems with one or two reactions
The model file names no subsystems; reactions are grouped by the subsystem or pathway that their identifiers have in BiGG, VMH, KEGG or MetaCyc, so a group may be only a fragment of its pathway.
Gene identifiers with a prefix, such as lyt:DWG18_05825, appear to be sequence matches in KEGG and can belong to other species.

1. 2-Aminomuconate Aminohydrolase, EC 3.5.99.5
   o-Aminomuconate + H2O → 4-Oxalocrotonate + NH3  (cytosol)
   Genes: lyt:DWG18_05825
2. Indole Acetamide Hydrolase, EC 3.5.1.4
   Indole-3-acetamide + H2O → Indoleacetate + NH3  (cytosol)
   Genes: spa:M6_Spy1702 or spa:M6_Spy0722 or vei:Veis_0353 or lagg:B0E33_10030
Subsystem: Tryptophan metabolism

1. N-Acetyl-D-galactosaminyl-(N-acetylneuraminyl)-D-galactosyl-D- glucosylceramide N-acetylhexosaminohydrolase, EC 3.2.1.52
   GM2 + H2O ⇌ N-Acetyl-beta-D-galactosamine + GM3  (cytosol)
   Genes: fbe:FF125_09250 or stv:V470_10735
Subsystem: Glycosphingolipid biosynthesis - ganglio series

1. 1-deoxy-1-imino-D-erythrose 4-phosphate synthase, EC 2.2.1.1
   ribose-5-phosphate + Aminofructose 6-phosphate ⇌ Iminoerythrose 4-phosphate + Sedoheptulose7-phosphate  (cytosol)
   Genes: apv:Apar_0129 or spa:M6_Spy1423
Subsystem: Biosynthesis of ansamycins

1. Transketolase, Putative, EC 2.2.1.1
   D-fructose-6-phosphate + Glyceraldehyde3-phosphate ⇌ D-Erythrose4-phosphate + D-Xylulose5-phosphate  (cytosol)
   Genes: apv:Apar_0129 or spa:M6_Spy1423
2. Sedoheptulose 1,7-Bisphosphate D-Glyceraldehyde-3-Phosphate-Lyase, EC 4.1.2.-, 4.1.2.13
   Glycerone-phosphate + D-Erythrose4-phosphate ⇌ Sedoheptulose 1,7-bisphosphate  (cytosol)
   Genes: spa:M6_Spy1616
Subsystem: Carbon fixation in photosynthetic organisms

1. 3-Ketolactose Hydrolase, EC 3.2.1.23
   3-Ketolactose + H2O ⇌ 3-Keto-beta-D-galactose + beta-D-Glucose  (cytosol)
   Genes: spa:M6_Spy1322
Subsystem: lactose degradation II

1. R06099, EC 3.2.1.23
   LacCer + H2O ⇌ alpha-D-Galactose + Glucocerebroside  (cytosol)
   Genes: spa:M6_Spy1322
2. Sulfatide sulfohydrolase, EC 3.1.6.1, 3.1.6.8
   Sulfatide + H2O ⇌ Cerebroside + Sulfate + H+  (cytosol)
   Genes: vir:X953_15095
Subsystem: Sphingolipid metabolism

1. rxn07486, EC 2.7.1.69
   L-Ascorbate + Protein N-pros-phosphohistidine ⇌ L-Ascorbate 6-phosphate + Protein histidine  (cytosol)
   Genes: spa:M6_Spy0194 or spm:spyM18_0175 or spa:M6_Spy1672 or spa:M6_Spy1671 or pih:UB51_09680 or vpn:A21D_03954 or spa:M6_Spy1670 or spy:SPy_0175
2. L-ascorbate 6-phosphate lactonase, EC 3.1.1.-
   H2O + L-Ascorbate 6-phosphate ⇌ 3-keto-L-gulonate-6-phosphate  (cytosol)
   Genes: spy:SPy_0182
Subsystem: Ascorbate and aldarate metabolism

1. GDPmannose:dolichyl-phosphate O-beta-D-mannosyltransferase, EC 2.4.1.83
   GDP-mannose + Dolichyl phosphate + H+ ⇌ Dolichyl phosphate D-mannose + GDP  (cytosol)
   Genes: asul:DFR86_08070 or msub:BK009_05120 or psf:PSE_3520 or siy:YG5714_2253
Subsystem: N-Glycan biosynthesis

1. Butanoyl-CoA:acetoacetate CoA-transferase, EC 2.8.3.9
   Acetoacetate + Butyryl-CoA ⇌ Butyrate + Acetoacetyl-CoA  (cytosol)
   Genes: spa:M6_Spy1392 or spa:M6_Spy1391 or spg:SpyM3_0109 or spa:M6_Spy0168
2. glutarate-semialdehyde:NAD+ oxidoreductase, EC 1.2.1.20
   5-Oxopentanoate + H2O + NAD ⇌ Glutarate + NADH + 2 H+  (cytosol)
   Genes: spa:M6_Spy0807
Subsystem: Lysine degradation

1. Pyruvate Dehydrogenase, EC 1.2.1.-, 1.2.1.M10, 1.2.4.1
   NAD + CoA + Pyruvate ⇌ NADH + CO2 + Acetyl-CoA  (cytosol)
   Genes: spa:M6_Spy0778 or spm:spyM18_1009 or spz:M5005_Spy0752 or spa:M6_Spy0779
Subsystem: pyruvate fermentation to acetate and lactate I

1. Carbonic acid hydro-lyase, EC 4.2.1.1
   H+ + H2CO3 ⇌ H2O + CO2  (cytosol)
   Genes: spa:M6_Spy0232
Subsystem: cyanate degradation

1. Phosphoenolpyruvate:glycerone phosphotransferase, EC 2.7.1.121
   Phosphoenolpyruvate + Glycerone → Pyruvate + Glycerone-phosphate  (cytosol)
   Genes: mpro:BJP34_00205 or spf:SpyM51436 or spf:SpyM51435 or oan:Oant_4071 or cai:Caci_1098 or spa:M6_Spy0461
Subsystem: glycerol degradation V

1. rxn07573, EC 1.1.1.-
   3-Oxostearoyl-CoA + NADPH + H+ ⇌ 3-Hydroxystearoyl-CoA + NADP  (cytosol)
   Genes: spy:SPy_1749 or spa:M6_Spy0383
Subsystem: Biosynthesis of unsaturated fatty acids

1. Alcohol:Nad+ Oxidoreductase, EC 1.1.1.1
   (2-Naphthyl)methanol + NAD ⇌ 2-Naphthaldehyde + NADH + H+  (cytosol)
   Genes: spa:M6_Spy0832 or spa:M6_Spy0090 or spa:M6_Spy0088 or std:SPPN_10495
2. 1-Hydroxymethylnaphthalene:Nad+ Oxidoreductase, EC 1.1.1.1
   1-Naphthalenemethanol + NAD ⇌ 1-Naphthaldehyde + NADH + H+  (cytosol)
   Genes: spa:M6_Spy0832 or spa:M6_Spy0090 or spa:M6_Spy0088 or std:SPPN_10495
Subsystem: Naphthalene degradation

1. Retinol Dehydrogenase, EC 1.1.1.1, 1.1.1.105
   Retinol + NAD ⇌ Retinal + NADH + H+  (cytosol)
   Genes: spa:M6_Spy0832 or spa:M6_Spy0090 or anp:FK178_02555 or std:SPPN_10495
Subsystem: Retinol metabolism

1. epsilon-Caprolactone lactonohydrolase, EC 3.1.1.-, 3.1.1.17
   2-Oxepanone + H2O → 6-Hydroxyhexanoate + H+  (cytosol)
   Genes: sequ:Q426_07040 or spz:M5005_Spy1069
Subsystem: Caprolactam degradation

1. Glu-Trna(Gln):L-Glutamine Amido-Ligase(Adp-Forming), EC 6.3.5.7
   Glu-tRNA(Gln) + H2O + ATP + L-Glutamine ⇌ Gln-tRNA(Gln) + ADP + Phosphate + L-Glutamate + H+  (cytosol)
   Genes: spa:M6_Spy1501 or spa:M6_Spy1500 or spy:SPy_1772
2. Asp-tRNA(Asn):L-glutamine amido-ligase (ADP-forming), EC 6.3.5.6
   Asn-tRNA(Asn) + ADP + Phosphate + L-Glutamate + 2 H+ ⇌ Asp-tRNA(Asn) + H2O + ATP + L-Glutamine  (cytosol)
   Genes: spa:M6_Spy1501 or spa:M6_Spy1500 or spy:SPy_1772
Subsystem: Aminoacyl-tRNA biosynthesis

1. Atp:3'-Dephospho-Coa 5-Triphosphoribosyltransferase, EC 2.4.2.52, 2.7.8.25
   Dephospho-CoA + ATP ⇌ 2'-(5''-triphosphoribosyl)-3'-dephospho-CoA + Adenine  (cytosol)
   Genes: lpse:FGL85_07390 or spa:M6_Spy0887 or auh:AWM75_07060
Subsystem: citrate lyase activation

1. Udp-N-Acetyl-D-Glucosamine:Undecaprenyl-Phosphate N-Acetyl-D-Glucosamine Phosphotransferase, EC 2.7.8.33
   UDP-N-acetylglucosamine + Undecaprenylphosphate ⇌ Undecaprenyl diphospho N-acetyl-glucosamine + UMP  (cytosol)
   Genes: spa:M6_Spy0272
Subsystem: enterobacterial common antigen biosynthesis

1. ATP:lipoate adenylyltransferase, EC 2.7.7.63
   (R)-Lipoic acid + ATP → PPi + Lipoyl-AMP  (cytosol)
   Genes: spf:SpyM50870 or spa:M6_Spy0783 or plh:VT85_09320
2. rxn07585, EC 2.7.7.63
   Lipoyl-AMP + Apoprotein ⇌ Protein N6-(lipoyl)lysine + AMP + 2 H+  (cytosol)
   Genes: spf:SpyM50870 or spa:M6_Spy0783 or plh:VT85_09320
Subsystem: Lipoic acid metabolism

1. Biotin:CoA ligase (AMP-forming), EC 6.2.1.11, 6.3.4.10, 6.3.4.11
   BIOT + ATP → Biotinyl-5-AMP + PPi  (cytosol)
   Genes: spm:spyM18_1374
2. Biotinyl-5'-AMP:apo-[carboxylase] ligase (AMP-forming), EC 6.3.4.10, 6.3.4.11, 6.3.4.15
   Apo-[carboxylase] + Biotinyl-5-AMP ⇌ AMP + 2 H+ + Holo-[carboxylase]  (cytosol)
   Genes: spm:spyM18_1374
Subsystem: Biotin metabolism

1. Acrylamidase, EC 3.5.1.4
   Acrylamide + H2O → Acrylate + NH3  (cytosol)
   Genes: spa:M6_Spy1702 or spa:M6_Spy0722 or vei:Veis_0353 or lagg:B0E33_10030
2. rxn03704, EC 1.13.11.2
   3-Vinylcatechol + O2 → 2-Hydroxy-6-oxoocta-2,4,7-trienoate + H+  (cytosol)
   Genes: spa:M6_Spy1786 or too:C7K38_03785
Subsystem: Styrene degradation

1. Glutathione: 15-HPETE oxidoreductase, EC 1.11.1.9
   15(S)-HPETE + 2 GSH → 15(S)-HETE + H2O + Oxidized glutathione  (cytosol)
   Genes: hyz:AXW84_14840 or spa:M6_Spy0524
2. Glutathione: 5-HPETE oxidoreductase, EC 1.11.1.9
   5(S)-HPETE + 2 GSH → 5-HETE + H2O + Oxidized glutathione  (cytosol)
   Genes: hyz:AXW84_14840 or spa:M6_Spy0524
Subsystem: Arachidonic acid metabolism

1. R06113, EC 3.2.1.122, 3.2.1.93
   H2O + Trehalose 6-phosphate ⇌ beta-D-Glucose + beta-D-Glucose 6-phosphate  (cytosol)
   Genes: spa:M6_Spy1782
Subsystem: trehalose degradation I (low osmolarity)

1. 3-Hydroxypropionyl-CoA hydro-lyase, EC 4.2.1.116, 4.2.1.17
   3-Hydroxypropanoyl-CoA ⇌ Acrylyl-CoA + H2O  (cytosol)
   Genes: dex:HWD60_13890
Subsystem: beta-Alanine metabolism

1. Atech2, EC 4.2.1.119, 4.2.1.17, 4.2.1.55
   3-Hydroxybutanoyl-CoA ⇌ H2O + Crotonyl-CoA  (cytosol)
   Genes: dex:HWD60_13890
Subsystem: unsaturated, even numbered fatty acid beta-oxidation

1. Beta-D-Glucosyl-2-Coumarinate Glucohydrolase, EC 3.2.1.21
   beta-D-Glucosyl-2-coumarinate + H2O ⇌ 2-Coumarinate + beta-D-Glucose  (cytosol)
   Genes: spa:M6_Spy1331 or noa:BKM31_32915
2. S-Adenosyl-L-Methionine:Caffeoyl-Coa 3-O-Methyltransferase, EC 2.1.1.104
   5-Hydroxyferuloyl-CoA + S-Adenosyl-L-methionine ⇌ Sinapoyl-CoA + S-Adenosyl-homocysteine + H+  (cytosol)
   Genes: bsto:C0V70_03435
Subsystem: Phenylpropanoid biosynthesis

1. Complex_II, EC 1.3.5.1
   Succinate + Q ⇌ QH2 + Fumarate  (cytosol)
   Genes: kin:AB182_14430 or lpd:AYR62_15150
Subsystem: Citrate cycle (TCA cycle)

1. rxn04482
   (S)-4-Hydroxymandelate + FMN ⇌ 4-Hydroxybenzoylformate + FMNH2  (cytosol)
   Genes: noe:CLI64_13360
Subsystem: Biosynthesis of vancomycin group antibiotics

1. Adenylyl-Molybdopterin:Molybdate Molybdate Transferase (Amp-Forming), EC 2.10.1.1
   Molybdate + 5'-O-{[({[(5aR,8R,9aR)-2-amino-4-oxo-6-sulfanyl-7-sulfido-3,5,5a,8,9a,10-hexahydro-4H-pyrano[3,2-g]pteridin-8-yl]methoxy}phosphinato)oxy]phosphinato}adenosine + H+ ⇌ Mo-molybdopterin + H2O + AMP  (cytosol)
   Genes: aai:AARI_04680 or iva:Isova_2221
Subsystem: molybdenum cofactor biosynthesis

1. Estrone 3-sulfate sulfohydrolase, EC 3.1.6.1, 3.1.6.2
   Estrone 3-sulfate + H2O → Estrone + Sulfate + H+  (cytosol)
   Genes: vir:X953_15095
Subsystem: Steroid hormone biosynthesis

1. CTP:3-deoxy-D-manno-octulosonate cytidylyltransferase, EC 2.7.7.38
   KDO + CTP → CMP-KDO + PPi + H+  (cytosol)
   Genes: lyj:FKV23_08795
Subsystem: Lipopolysaccharide biosynthesis

1. 2-Oxoglutarate dehydrogenase complex, EC 1.2.1.M9, 1.2.4.2, 1.8.1.4
   NAD + CoA + 2-Oxoglutarate ⇌ NADH + CO2 + Succinyl-CoA  (cytosol)
   Genes: spa:M6_Spy0779
Subsystem: superpathway of cytosolic glycolysis (plants), pyruvate dehydrogenase and TCA cycle

1. O3-Acetyl-L-serine acetate-lyase (adding hydrogen sulfide), EC 2.5.1.47
   O-Acetyl-L-serine + Selenide ⇌ Selenocysteine + Acetate  (cytosol)
   Genes: spa:M6_Spy1375
Subsystem: superpathway of seleno-compound metabolism

1. Valine--Pyruvate Aminotransferase, EC 2.6.1.66
   Pyruvate + L-Valine ⇌ L-Alanine + 3-Methyl-2-oxobutanoate  (cytosol)
   Genes: spf:SpyM50332
2. Pyruvate:2-Oxobutanoate Acetaldehydetransferase (Decarboxylating), EC 2.2.1.6
   Pyruvate + H+ + 2-Oxobutyrate ⇌ CO2 + 2-Aceto-2-hydroxybutanoate  (cytosol)
Subsystem: Valine, leucine and isoleucine biosynthesis

1. aryl-ester hydrolase, EC 3.1.1.-, 3.1.1.2
   4-Hydroxyphenylacetate + H2O ⇌ Acetate + Quinol  (cytosol)
Subsystem: Bisphenol degradation

1. Nitrite reductase (NAD(P)H), EC 1.7.1.4
   4 H+ + Nitrite + 3 NADH-P-OR-NOP ⇌ 2 H2O + NH3 + 3 NAD(P)+  (cytosol)
Subsystem: nitrate reduction V (assimilatory)

1. L-Aspartate-4-Semialdehyde Hydro-Lyase (Adding Pyruvate And Cyclizing), EC 4.2.1.52
   Pyruvate + L-Aspartate4-semialdehyde → Dihydrodipicolinate + 2 H2O + H+  (cytosol)
Subsystem: L-lysine biosynthesis I

1. nitrate transport in via nitrite antiport
   Nitrite [extracellular] + Nitrate [extracellular] ⇌ Nitrite [cytosol] + Nitrate [cytosol]
Subsystem: nitrate reduction I (denitrification)

1. rxn44063_c
   NAD + 2-Oxoadipate ⇌ (3E)-2-oxohex-3-enedioate + NADH + H+  (cytosol)
Subsystem: 2-amino-3-carboxymuconate semialdehyde degradation to glutaryl-CoA

1. rxn41088_c
   Isobutyryl-CoA + 9 NADPH + 8 H+ + 2 Malonyl-acyl-carrierprotein- ⇌ (E)-8-methyl-6-nonenoate + 5 H2O + 9 NADP + CoA + 2 ACP  (cytosol)
2. RXN-8926
   3 H2O + H+ + Isobutyryl-CoA + 2 Malonyl-acyl-carrierprotein- ⇌ 4 O2 + CoA + 2 ACP + (E)-8-methyl-6-nonenoate  (cytosol)
Subsystem: capsaicin biosynthesis

1. Farnesyl Diphosphate:Isopentenyl Diphosphate Farnesyl Cistransferase, EC 2.5.1.-
   Isopentenyldiphosphate + Farnesyldiphosphate → trans,trans,cis-Geranylgeranyl diphosphate + PPi + H+  (cytosol)
Subsystem: rubber biosynthesis

1. RXN-13120
   (2Z,4E)-2-hydroxyhexa-2,4-dienedioate ⇌ (3E)-2-oxohex-3-enedioate  (cytosol)
Subsystem: orthanilate degradation

1. L-Lysine:NAD+ 6-oxidoreductase (deaminating), EC 1.4.1.18
   H2O + NAD + L-Lysine ⇌ Allysine + NADH + NH3 + H+  (cytosol)
Subsystem: Tropane, piperidine and pyridine alkaloid biosynthesis

1. benzene-1,4-diol synthase, EC 3.5.4.-
   p-Aminophenol + H2O + H+ ⇌ NH3 + Quinol  (cytosol)
Subsystem: 4-aminophenol degradation

1. L-Alpha-Aminoadipate Delta-Semialdehyde:Nad+ Oxidoreductase, EC 1.2.1.31
   H2O + Allysine + NAD(P)+ ⇌ 2 H+ + L-2-Aminoadipate + NADH-P-OR-NOP  (cytosol)
Subsystem: L-lysine degradation XI (mammalian)

1. Udp-N-Acetyl-D-Mannosamine:N-Acetyl-Beta-D-Glucosaminyldiphosphoundecaprenol Beta-1,4-N-Acetylmannosaminyltransferase, EC 2.4.1.187
   UDP-N-acetyl-D-mannosamine + Undecaprenyl diphospho N-acetyl-glucosamine ⇌ N-Acetyl-beta-D-mannosaminyl-1,4-N-acetyl-D- glucosaminyldiphosphoundecaprenol + UDP  (cytosol)
Subsystem: poly(ribitol phosphate) wall teichoic acid biosynthesis I (B. subtilis)

1. rxn40789_c, EC 1.2.1.85
   H2O + NAD + 2-Hydroxymuconic semialdehyde ⇌ NADH + 2 H+ + (2Z,4E)-2-hydroxyhexa-2,4-dienedioate  (cytosol)
Subsystem: toluene degradation IV (aerobic) (via catechol)

1. rxn45899_c
   L-Threonine ⇌ 2-Aminobut-2-enoate + H2O  (cytosol)
Subsystem: superpathway of branched chain amino acid biosynthesis

1. RXN-9458.ce
   2 Fe2+ [extracellular] ⇌ 2 Fe2+ [cytosol]
Subsystem: iron reduction and absorption

1. rxn41427_c, EC 2.8.1.m
   2 Reduced-ferredoxins + 3 H+ + H2S + L-Aspartate4-semialdehyde ⇌ 2 Oxidized-ferredoxins + H2O + Homocysteine  (cytosol)
Subsystem: L-methionine biosynthesis IV (archaea)

1. SULFITE-REDUCTASE-FERREDOXIN-RXN, EC 1.8.7.1
   3 H2O + H2S + 6 Oxidized-ferredoxins ⇌ 6 H+ + Sulfite + 6 Reduced-ferredoxins  (cytosol)
Subsystem: assimilatory sulfate reduction II

1. bifurcating [FeFe] hydrogenase, EC 1.12.1.4
   NAD + 2 H2 + 2 Oxidized-ferredoxins ⇌ NADH + 3 H+ + 2 Reduced-ferredoxins  (cytosol)
Subsystem: hydrogen production I

1. D-glucose transport in via proton symport
   D-Glucose [extracellular] + H+ [extracellular] ⇌ D-Glucose [cytosol] + H+ [cytosol]
Subsystem: 1,3-propanediol biosynthesis (engineered)

1. NITROGENASE-RXN, EC 1.18.6.1
   16 H2O + 16 ATP + N2 + 8 Reduced-ferredoxins ⇌ 16 ADP + 16 Phosphate + 2 NH3 + 6 H+ + H2 + 8 Oxidized-ferredoxins  (cytosol)
Subsystem: nitrogen fixation I (ferredoxin)

1. Reduced Flavodoxin:Dinitrogen Oxidoreductase (Atp-Hydrolysing), EC 1.19.6.1
   H2O + ATP + 7 H+ + N2 + 6 Reduced-flavodoxins ⇌ ADP + Phosphate + 2 NH3 + 6 Oxidized-flavodoxins  (cytosol)
Subsystem: nitrogen fixation II (flavodoxin)

1. R09996
   2 NO ⇌ O2 + N2  (cytosol)
Subsystem: nitrite-dependent anaerobic methane oxidation